One subsystem of Path2Models BMID000000141616, a genome-scale metabolic model of Flavobacterium psychrophilum (strain JIP02/86 / ATCC 49511): 1 reaction and 3 genes.
The model assigns no subsystems; reactions are grouped by the KEGG pathway of their KEGG reaction, so a group may be only a fragment of its pathway. Arrows are two-way because the pipeline did not curate directions.

reaction | equation | compartment | EC | gene rule | PMID
L-tyrosine:2-oxoglutarate aminotransferase | 2-oxoglutarate + L-tyrosine zwitterion <-> 3-(4-hydroxyphenyl)pyruvate + L-glutamate | intracellular | 2.6.1.1, 2.6.1.5, 2.6.1.57, 2.6.1.9 | FP0412 or FP1696 or FP0958 | -

Subsystem: Novobiocin biosynthesis